filtered-Reactions.tbl (DriesClose/Validation-PaRMMoSaHN): beta-(1,4)-mannan degradation
Organism: an organism or community that the file does not name
3 reactions and 2 genes.

1. D-mannose-6-phosphate aldose-ketose-isomerase, EC 5.3.1.8
   D-mannose-6-phosphate ⇌ D-fructose-6-phosphate  (cytosol)
   Genes: HFBJIN_05420
   KEGG R00772; MetaNetX MNXR106679

2. D-Mannose 6-phosphate 1,6-phosphomutase, EC 5.4.2.8, 2.7.5.7
   D-mannose-6-phosphate ⇌ D-Mannose1-phosphate  (cytosol)
   Genes: HFBJIN_05355
   KEGG R01818; MetaNetX MNXR101729

3. D-mannose-6-phosphate aldose-ketose-isomerase, EC 5.3.1.8
   D-mannose-6-phosphate ⇌ 6-O-phosphonato-beta-D-fructofuranose  (cytosol)
   Genes: HFBJIN_05420

Genes: HFBJIN_05420, HFBJIN_05355